filtered-Reactions.tbl (DriesClose/Validation-PaRMMoSaHN): gondoate biosynthesis (anaerobic)
Organism: an organism or community that the file does not name
18 reactions and 2 genes.

1. Octanoyl-[acyl-carrier protein]:malonyl-[acyl-carrier-protein] C-acyltransferase (decarboxylating) (rxn05343_c0), EC 2.3.1.179, 2.3.1.41
   H+ + Octanoyl-ACP + Malonyl-acyl-carrierprotein- => CO2 + 3-oxodecanoyl-acp + ACP  (cytosol)
   Genes: BPNJPA_01105 or BPNJPA_01130
   KEGG R04960; MetaNetX MNXR109251

2. Tetradecanoyl-[acyl-carrier protein]:malonyl-[acyl-carrier-protein] C-acyltransferase (decarboxylating) (rxn05344_c0), EC 2.3.1.179, 2.3.1.41
   H+ + Malonyl-acyl-carrierprotein- + Myristoyl-ACP => CO2 + ACP + 3-oxohexadecanoyl-acp  (cytosol)
   Genes: BPNJPA_01105 or BPNJPA_01130
   KEGG R04968; MetaNetX MNXR109257

3. dodecanoyl-[acyl-carrier-protein]:malonyl-[acyl-carrier-protein] C-acyltransferase (decarboxylating) (rxn05345_c0), EC 2.3.1.179, 2.3.1.41
   H+ + Malonyl-acyl-carrierprotein- + Dodecanoyl-ACP => CO2 + ACP + 3-oxotetradecanoyl-acp  (cytosol)
   Genes: BPNJPA_01105 or BPNJPA_01130
   KEGG R04726; MetaNetX MNXR109082

4. butyryl-[acyl-carrier protein]:malonyl-[acyl-carrier-protein] C-acyltransferase (decarboxylating) (rxn05346_c0), EC 2.3.1.179, 2.3.1.41
   H+ + Malonyl-acyl-carrierprotein- + Butyryl-ACP => CO2 + ACP + 3-Oxohexanoyl-[acp]  (cytosol)
   Genes: BPNJPA_01105 or BPNJPA_01130
   KEGG R04952; MetaNetX MNXR109245

5. Decanoyl-[acyl-carrier protein]:malonyl-[acyl-carrier-protein] C-acyltransferase (decarboxylating) (rxn05348_c0), EC 2.3.1.179, 2.3.1.41
   H+ + Malonyl-acyl-carrierprotein- + Decanoyl-ACP => CO2 + ACP + 3-oxododecanoyl-acp  (cytosol)
   Genes: BPNJPA_01105 or BPNJPA_01130
   KEGG R04963; MetaNetX MNXR109254

6. hexanoyl-[acyl-carrier protein]:malonyl-[acyl-carrier-protein] C-acyltransferase (decarboxylating) (rxn05350_c0), EC 2.3.1.179, 2.3.1.41
   H+ + Malonyl-acyl-carrierprotein- + Hexanoyl-ACP => CO2 + ACP + 3-oxooctanoyl-acp  (cytosol)
   Genes: BPNJPA_01105 or BPNJPA_01130
   KEGG R04957; MetaNetX MNXR109248

7. 3-oxoacyl-[acyl-carrier-protein] synthase (n-C12:1) (rxn07997_c0), EC 2.3.1.179, 2.3.1.41
   H+ + Malonyl-acyl-carrierprotein- + cis-dec-3-enoyl-[acyl-carrier protein] => CO2 + ACP + 3-oxo-cis-dodec-5-enoyl-[acyl-carrier protein]  (cytosol)
   Genes: BPNJPA_01105

8. 3-oxoacyl-[acyl-carrier-protein] synthase (n-C14:1) (rxn07998_c0), EC 2.3.1.179, 2.3.1.41
   H+ + Malonyl-acyl-carrierprotein- + cis-dodec-5-enoyl-[acyl-carrier protein] => CO2 + ACP + 3-oxo-cis-myristol-7-eoyl-[acyl-carrier protein]  (cytosol)
   Genes: BPNJPA_01105

9. 3-oxoacyl-[acyl-carrier-protein] synthase (n-C16:1) (rxn08000_c0), EC 2.3.1.179, 2.3.1.41
   H+ + Malonyl-acyl-carrierprotein- + Tetradecenoyl-ACP => CO2 + ACP + 3-oxo-cis-palm-9-eoyl-[acyl-carrier protein]  (cytosol)
   Genes: BPNJPA_01105

10. 3-oxoacyl-[acyl-carrier-protein] synthase (n-C18:0) (rxn08001_c0), EC 2.3.1.179, 2.3.1.41
   H+ + Malonyl-acyl-carrierprotein- + Palmitoyl-ACP => CO2 + ACP + 3-Oxooctadecanoyl-[acyl-carrier protein]  (cytosol)
   Genes: BPNJPA_01105

11. 3-oxoacyl-[acyl-carrier-protein] synthase (n-C18:1) (rxn08002_c0), EC 2.3.1.179, 2.3.1.41
   H+ + Malonyl-acyl-carrierprotein- + Hexadecenoyl-ACP => CO2 + ACP + 3-oxo-cis-vacc-11-enoyl-[acyl-carrier protein]  (cytosol)
   Genes: BPNJPA_01105

12. b-ketoacyl synthetase (Iso-C14:0) (rxn13667_c0), EC 2.3.1.179, 2.3.1.41
   12 H+ + 8 NADPH + 4 Malonyl-acyl-carrierprotein- + Iso-C6:0 ACP => 4 CO2 + 4 H2O + 8 NADP + 4 ACP + Iso-C14:0 ACP  (cytosol)
   Genes: BPNJPA_01105

13. b-ketoacyl synthetase (Iso-C15:0) (rxn13668_c0), EC 2.3.1.179, 2.3.1.41
   12 H+ + 8 NADPH + 4 Malonyl-acyl-carrierprotein- + Iso-C7:0 ACP => 4 CO2 + 4 H2O + 8 NADP + 4 ACP + iso-C15:0 ACP  (cytosol)
   Genes: BPNJPA_01105

14. b-ketoacyl synthetase (C15:0) (rxn13669_c0), EC 2.3.1.179, 2.3.1.41
   15 H+ + 10 NADPH + 5 Malonyl-acyl-carrierprotein- + Fatty Acid (n-C5:0 ACP) => 5 CO2 + 5 H2O + 10 NADP + 5 ACP + pentadecanoyl-ACP (n-C15:0ACP)  (cytosol)
   Genes: BPNJPA_01105

15. b-ketoacyl synthetase (Iso-C16:0) (rxn13671_c0), EC 2.3.1.179, 2.3.1.41
   15 H+ + 10 NADPH + 5 Malonyl-acyl-carrierprotein- + Iso-C6:0 ACP => 5 CO2 + 5 H2O + 10 NADP + 5 ACP + Iso-C16:0 ACP  (cytosol)
   Genes: BPNJPA_01105

16. b-ketoacyl synthetase (C17:0) (rxn13673_c0), EC 2.3.1.179, 2.3.1.41
   18 H+ + 12 NADPH + 6 Malonyl-acyl-carrierprotein- + Fatty Acid (n-C5:0 ACP) => 6 CO2 + 6 H2O + 12 NADP + 6 ACP + heptadecanoyl-ACP (n-C17:0ACP)  (cytosol)
   Genes: BPNJPA_01105

17. MALONYL-ACPDECARBOX-RXN (rxn27984_c0), EC 2.3.1.179, 2.3.1.41
   H+ + Malonyl-acyl-carrierprotein- => CO2 + Acetyl-ACP  (cytosol)
   Genes: BPNJPA_01105

18. Acyl-[acyl-carrier-protein]:malonyl-[acyl-carrier-protein] C-acyltransferase (decarboxylating) (rxn05347_c0), EC 2.3.1.179, 2.3.1.41
   H+ + Malonyl-acyl-carrierprotein- + Acetyl-ACP => CO2 + ACP + Acetoacetyl-ACP  (cytosol)
   Genes: BPNJPA_01105 or BPNJPA_01130
   KEGG R04355; MetaNetX MNXR100912